One subsystem of ijo1366_reduced (dmccloskey/SBaaS), a genome-scale metabolic model of Escherichia coli str. K-12 substr. MG1655: 14 reactions and 25 genes.

1. alanyl aminopeptidase (cys-gly), EC 3.4.11.1, 3.4.11.2, 3.4.11.23
   Cys-Gly + H2O => Glycine + L-Cysteine  (cytoplasm)
   Genes: pepD or pepN or pepA or pepB Closed in the default model.

2. Cysteine Desulfhydrase, EC 4.4.1.1, 4.4.1.28, 4.4.1.8
   L-Cysteine + H2O => Hydrogen sulfide + Ammonium + Pyruvate  (cytoplasm)
   Genes: tnaA or metC

3. cysteine synthase, EC 2.5.1.47, 2.5.1.65
   O-Acetyl-L-serine + Hydrogen sulfide => H+ + L-Cysteine + Acetate  (cytoplasm)
   Genes: cysK or cysM

4. D-cysteine desulfhydrase, EC 4.4.1.15
   D-Cysteine + H2O => Hydrogen sulfide + Ammonium + Pyruvate  (cytoplasm)
   Genes: dcyD Closed in the default model.

5. L-cysteine sulfinic acid desulfurase, EC 4.1.1.12, 4.4.1.1
   2 H+ + 3-Sulfino-L-alanine => L-Alanine + sulfur dioxide  (cytoplasm)
   Genes: csdA Closed in the default model.

6. 3-mercaptopyruvate sulfurtransferase, EC 2.8.1.2
   Hydrogen cyanide + Mercaptopyruvate => H+ + Thiocyanate + Pyruvate  (cytoplasm)
   Genes: sseA Closed in the default model.

7. Sulfate adenyltransferase, EC 2.7.7.4
   GTP + Sulfate + ATP + H2O => Diphosphate + GDP + Adenosine 5'-phosphosulfate + Phosphate  (cytoplasm)
   Genes: cysN and cysD

8. adenylyl-sulfate kinase, EC 2.7.1.25
   Adenosine 5'-phosphosulfate + ATP => ADP + 3'-Phosphoadenylyl sulfate + H+  (cytoplasm)
   Genes: cysC

9. phosphoadenylyl-sulfate reductase (thioredoxin), EC 1.8.4.8
   3'-Phosphoadenylyl sulfate + Reduced thioredoxin => Adenosine 3',5'-bisphosphate + Sulfite + 2 H+ + Oxidized thioredoxin  (cytoplasm)
   Genes: (cysH and trxC) or (cysH and trxA)

10. 3',5'-bisphosphate nucleotidase, EC 3.1.3.7, 3.1.3.97
   Adenosine 3',5'-bisphosphate + H2O => AMP + Phosphate  (cytoplasm)
   Genes: cysQ

11. sulfite reductase (NADPH2)
   Sulfite + 3 Nicotinamide adenine dinucleotide phosphate - reduced + 5 H+ => Hydrogen sulfide + 3 Nicotinamide adenine dinucleotide phosphate + 3 H2O  (cytoplasm)
   Genes: cysI and cysJ

12. phosphoadenylyl-sulfate reductase (glutaredoxin), EC 1.8.4.8
   glutaredoxin (reduced) + 3'-Phosphoadenylyl sulfate => Adenosine 3',5'-bisphosphate + Sulfite + glutaredoxin (oxidized) + 2 H+  (cytoplasm)
   Genes: (cysH and grxA) or (cysH and grxB) or (cysH and grxD) or (cysH and grxC) Closed in the default model.

13. serine O-acetyltransferase, EC 2.3.1.30
   Acetyl-CoA + L-Serine => O-Acetyl-L-serine + Coenzyme A  (cytoplasm)
   Genes: cysE

14. SERAT_reverse
   Coenzyme A + O-Acetyl-L-serine => Acetyl-CoA + L-Serine  (cytoplasm)
   Genes: cysE

Genes: cysC, pepD, pepN, pepA, pepB, cysQ, dcyD, tnaA, metC, cysK, cysM, csdA, sseA, cysH, trxC, trxA, grxA, grxB, grxD, grxC, cysN, cysD, cysE, cysI, cysJ

Subsystem: Cysteine Metabolism